Cardiolipin Biosynthesis CL(20:2(11Z,14Z)/20:5(5Z,8Z,11Z,14Z,17Z)/14:0/20:5(5Z,8Z,11Z,14Z,17Z)) (SMP0337432, PW343168)

Organism: Mus musculus
Category: Metabolite Pathway / Metabolic
Propagated by homology from PW253298

Description:
Cardiolipin (CL) is an important component of the inner mitochondrial membrane where it constitutes about 20% of the total lipid composition. It is essential for the optimal function of numerous enzymes that are involved in mitochondrial energy metabolism (Wikipedia). Cardiolipin biosynthesis occurs mainly in the mitochondria, but there also exists an alternative synthesis route for CDP-diacylglycerol that takes place in the endoplasmic reticulum. This second route may supplement this pathway. All membrane-localized enzymes are coloured dark green in the image. First, dihydroxyacetone phosphate (or glycerone phosphate) from glycolysis is used by the cytosolic enzyme glycerol-3-phosphate dehydrogenase [NAD(+)] to synthesize sn-glycerol 3-phosphate. Second, the mitochondrial outer membrane enzyme glycerol-3-phosphate acyltransferase esterifies an acyl-group to the sn-1 position of sn-glycerol 3-phosphate to form 1-acyl-sn-glycerol 3-phosphate (lysophosphatidic acid or LPA). Third, the enzyme 1-acyl-sn-glycerol-3-phosphate acyltransferase converts LPA into phosphatidic acid (PA or 1,2-diacyl-sn-glycerol 3-phosphate) by esterifying an acyl-group to the sn-2 position of the glycerol backbone. PA is then transferred to the inner mitochondrial membrane to continue cardiolipin synthesis. Fourth, magnesium-dependent phosphatidate cytidylyltransferase catalyzes the conversion of PA into CDP-diacylglycerol. Fifth, CDP-diacylglycerol--glycerol-3-phosphate 3-phosphatidyltransferase synthesizes phosphatidylglycerophosphate (PGP). Sixth, phosphatidylglycerophosphatase and protein-tyrosine phosphatase dephosphorylates PGP to form phosphatidylglycerol (PG). Last, cardiolipin synthase catalyzes the synthesis of cardiolipin by transferring a phosphatidyl group from a second CDP-diacylglycerol to PG. It requires a divalent metal cation cofactor.

Proteins:
Glycerol-3-phosphate dehydrogenase [NAD(+)], cytoplasmic (Gpd1, P13707); Glycerol-3-phosphate dehydrogenase [NAD(+)], cytoplasmic (Gpd1, Q5DTS5); 1-Acyl-sn-glycerol-3-phosphate acyltransferase epsilon (Agpat5, Q9D1E8); 1-acyl-sn-glycerol-3-phosphate acyltransferase epsilon (Agpat5, Q8CGN6); Phosphatidate cytidylyltransferase 2 (Cds2, Q99L43); Phosphatidate cytidylyltransferase 2 (Cds2, Q6NSU1); CDP-diacylglycerol--glycerol-3-phosphate 3-phosphatidyltransferase, mitochondrial (Pgs1, Q8BHF7); CDP-diacylglycerol--glycerol-3-phosphate 3-phosphatidyltransferase, mitochondrial (Pgs1, Q8R4R7); Phosphatidylglycerophosphatase and protein-tyrosine phosphatase 1 (Ptpmt1, Q66GT5); Phosphatidylglycerophosphatase and protein-tyrosine phosphatase 1 (Ptpmt1, Q9D622); Glycerol-3-phosphate acyltransferase; Cardiolipin synthase

Genes in the diagram:
Gpam, Crls1

Metabolites:
CDP-DG(14:0/20:5(5Z,8Z,11Z,14Z,17Z)); Coenzyme A; Cytidine monophosphate; Cytidine triphosphate; Dihydroxyacetone phosphate; Eicosadienoyl-CoA; Eicosapentaenoyl-CoA; Glycerol 3-phosphate; Hydrogen Ion; LysoPA(20:2(11Z,14Z)/0:0); NAD; NADH; PA(20:2(11Z,14Z)/20:5(5Z,8Z,11Z,14Z,17Z)); PG(16:0/16:0); Phosphate; Pyrophosphate; Water

Reactions among these elements:
1. Dihydroxyacetone phosphate + NADH => Glycerol 3-phosphate + NAD; catalysed by Glycerol-3-phosphate dehydrogenase [NAD(+)], cytoplasmic (Gpd1)
2. Eicosadienoyl-CoA + Glycerol 3-phosphate => Coenzyme A + LysoPA(20:2(11Z,14Z)/0:0); catalysed by Glycerol-3-phosphate acyltransferase (Gpam)
3. LysoPA(20:2(11Z,14Z)/0:0) + Eicosapentaenoyl-CoA => Coenzyme A + PA(20:2(11Z,14Z)/20:5(5Z,8Z,11Z,14Z,17Z)); catalysed by 1-Acyl-sn-glycerol-3-phosphate acyltransferase epsilon

References:
PMID 3027100, PMID 3755721, PMID 3015943, PMID 1721057, PMID 16682971, PMID 16141072